The Consensus Genome-Scale Metabolic Model of Yeast (hongzhonglu/digital_cell_course): Vitamin b6 metabolism
Organism: Saccharomyces cerevisiae S288C
12 reactions and 9 genes.

1. 4-hydroxy-L-threonine synthase (r_0069), EC 4.2.3.1
   4-(phosphonooxy)-L-threonine + H2O → 4-hydroxy-L-threonine + phosphate  (cytoplasm)
   Genes: THR4
   Evidence: PMID 8082795

2. pyridoxine oxidase (r_0956), EC 1.4.3.5
   oxygen + pyridoxine → hydrogen peroxide + pyridoxal  (cytoplasm)
   Genes: PDX3

3. pyridoxal oxidase (r_0953), EC 1.4.3.5
   ammonium + 2 H2O + 0.5 oxygen + pyridoxal → 2 hydrogen peroxide + pyridoxamine  (cytoplasm)
   Genes: PDX3

4. pyridoxamine kinase (r_2026)
   ATP + pyridoxamine → ADP + H+ + pyridoxamine 5'-phosphate  (cytoplasm)
   Genes: BUD17

5. pyridoxamine 5'-phosphate oxidase (r_0954), EC 1.4.3.5
   H2O + oxygen + pyridoxamine 5'-phosphate → ammonium + hydrogen peroxide + pyridoxal 5'-phosphate  (cytoplasm)
   Genes: PDX3

6. D-ribose 5-phosphate,D-glyceraldehyde 3-phosphate pyridoxal 5-phosphate-lyase (glutamine-hydrolyzing) (r_4211), EC 4.3.3.6, 3.5.1.2
   glyceraldehyde 3-phosphate + L-glutamine + aldehydo-D-ribose 5-phosphate ⇌ H+ + 3 H2O + L-glutamate + phosphate + pyridoxal 5'-phosphate  (cytoplasm)
   Genes: SNO3 or SNO2
   Note: added after new annotation (PR #142) | MetaNetX ID curated (PR #220)

7. D-ribulose 5-phosphate,D-glyceraldehyde 3-phosphate pyridoxal 5-phosphate-lyase (r_4212), EC 4.3.3.6, 3.5.1.2
   D-ribulose 5-phosphate + glyceraldehyde 3-phosphate + L-glutamine ⇌ H+ + 3 H2O + L-glutamate + phosphate + pyridoxal 5'-phosphate  (cytoplasm)
   Genes: SNZ3 or SNZ2
   Note: added after new annotation (PR #142)

8. pyridoxamine phosphatase (r_2027)
   H2O + pyridoxamine 5'-phosphate → phosphate + pyridoxamine  (cytoplasm)

9. pyridoxal kinase (r_2025)
   ATP + pyridoxal → ADP + H+ + pyridoxal 5'-phosphate  (cytoplasm)
   Genes: BUD17

10. Pyridoxine:NADP+ 4-oxidoreductase (r_4330), EC 1.1.1.65
   NADP(+) + pyridoxine ⇌ H+ + NADPH + pyridoxal  (cytoplasm)
   Genes: YPR127W
   Note: added after new annotation (PR #142)

11. pyridoxine kinase (r_2029), EC 2.7.1.35
   ATP + pyridoxine → ADP + H+ + pyridoxine 5'-phosphate  (cytoplasm)
   Genes: BUD16

12. pyridoxine 5'-phosphate oxidase (r_0955), EC 1.4.3.5
   oxygen + pyridoxine 5'-phosphate → hydrogen peroxide + pyridoxal 5'-phosphate  (cytoplasm)
   Genes: PDX3
   Note: rxnDirection curated (PR #227)